Cell Envelope Biosynthesis in Vibrio cholerae O1 biovar El Tor str. N16961
Subsystem of iAM_Vc960 (alyamahmoud/coinfection_modeling), a genome-scale metabolic model of Vibrio cholerae O1 biovar El Tor str. N16961. It holds 119 reactions and 34 genes.
The model file names no subsystems; reactions are grouped by the subsystem or pathway that their identifiers have in BiGG, VMH, KEGG or MetaCyc, so a group may be only a fragment of its pathway.

reaction | equation | compartment | EC | gene rule | PMID
3OAR40: 3-oxoacyl-[acyl-carrier-protein] reductase (n-C4:0) | Acetoacetyl-ACP + H+ + NADPH <=> (3R)-3-Hydroxyacyl-[acyl-carrier protein] + NADP+ | cytosol | 1.1.1.100 | VC2021 | -
3HAD40: 3-hydroxyacyl-[acyl-carrier-protein] dehydratase (n-C4:0) | (3R)-3-Hydroxyacyl-[acyl-carrier protein] => But-2-enoyl-[acyl-carrier protein] + H2O | cytosol | 4.2.1.58 | VC1483 or VC2249 | -
EAR40x: enoyl-[acyl-carrier-protein] reductase (NADH) (n-C4:0) | But-2-enoyl-[acyl-carrier protein] + H+ + NADH => Butyryl-ACP (n-C4:0ACP) + NAD+ | cytosol | 2.3.1.- | fabI | -
3OAS60: 3-oxoacyl-[acyl-carrier-protein] synthase (n-C6:0) | Butyryl-ACP (n-C4:0ACP) + H+ + Malonyl-[acyl-carrier protein] => 3-Oxohexanoyl-[acyl-carrier protein] + acyl carrier protein + CO2 | cytosol | 2.3.1.86 | VC2019 | -
3OAR60: 3-oxoacyl-[acyl-carrier-protein] reductase (n-C6:0) | 3-Oxohexanoyl-[acyl-carrier protein] + H+ + NADPH <=> (R)-3-Hydroxyhexanoyl-[acyl-carrier protein] + NADP+ | cytosol | 1.1.1.100, 2.3.1.-, 2.3.1.85 | VC2021 | -
3HAD60: 3-hydroxyacyl-[acyl-carrier-protein] dehydratase (n-C6:0) | (R)-3-Hydroxyhexanoyl-[acyl-carrier protein] => H2O + trans-Hex-2-enoyl-[acyl-carrier protein] | cytosol | 2.3.1.-, 2.3.1.85, 2.3.1.86 | VC1483 or VC2249 | -
EAR60x: enoyl-[acyl-carrier-protein] reductase (NADH) (n-C6:0) | H+ + NADH + trans-Hex-2-enoyl-[acyl-carrier protein] => Hexanoyl-ACP (n-C6:0ACP) + NAD+ | cytosol | 2.3.1.- | fabI | -
3OAS80: 3-oxoacyl-[acyl-carrier-protein] synthase (n-C8:0) | H+ + Hexanoyl-ACP (n-C6:0ACP) + Malonyl-[acyl-carrier protein] => 3-Oxooctanoyl-[acyl-carrier protein] + acyl carrier protein + CO2 | cytosol | 2.3.1.86 | VC2019 | -
3OAR80: 3-oxoacyl-[acyl-carrier-protein] reductase (n-C8:0) | 3-Oxooctanoyl-[acyl-carrier protein] + H+ + NADPH <=> (R)-3-Hydroxyoctanoyl-[acyl-carrier protein] + NADP+ | cytosol | 1.1.1.100, 2.3.1.-, 2.3.1.85 | VC2021 | -
3HAD80: 3-hydroxyacyl-[acyl-carrier-protein] dehydratase (n-C8:0) | (R)-3-Hydroxyoctanoyl-[acyl-carrier protein] => H2O + trans-Oct-2-enoyl-[acyl-carrier protein] | cytosol | 2.3.1.-, 2.3.1.85, 2.3.1.86 | VC1483 or VC2249 | -
EAR80x: enoyl-[acyl-carrier-protein] reductase (NADH) (n-C8:0) | H+ + NADH + trans-Oct-2-enoyl-[acyl-carrier protein] => NAD+ + Octanoyl-ACP (n-C8:0ACP) | cytosol | 2.3.1.- | fabI | -
3OAS100: 3-oxoacyl-[acyl-carrier-protein] synthase (n-C10:0) | H+ + Malonyl-[acyl-carrier protein] + Octanoyl-ACP (n-C8:0ACP) => 3-Oxodecanoyl-[acyl-carrier protein] + acyl carrier protein + CO2 | cytosol | 2.3.1.86 | VC2019 | -
3OAR100: 3-oxoacyl-[acyl-carrier-protein] reductase (n-C10:0) | 3-Oxodecanoyl-[acyl-carrier protein] + H+ + NADPH <=> (R)-3-Hydroxydecanoyl-[acyl-carrier protein] + NADP+ | cytosol | 1.1.1.100, 2.3.1.-, 2.3.1.85 | VC2021 | -
3HAD100: 3-hydroxyacyl-[acyl-carrier-protein] dehydratase (n-C10:0) | (R)-3-Hydroxydecanoyl-[acyl-carrier protein] => H2O + trans-Dec-2-enoyl-[acyl-carrier protein] | cytosol | 2.3.1.-, 2.3.1.85, 2.3.1.86 | VC1483 or VC2249 | -
EAR100x: enoyl-[acyl-carrier-protein] reductase (NADH) (n-C10:0) | H+ + NADH + trans-Dec-2-enoyl-[acyl-carrier protein] => Decanoyl-ACP (n-C10:0ACP) + NAD+ | cytosol | 2.3.1.- | fabI | -
3OAS120: 3-oxoacyl-[acyl-carrier-protein] synthase (n-C12:0) | Decanoyl-ACP (n-C10:0ACP) + H+ + Malonyl-[acyl-carrier protein] => 3-Oxododecanoyl-[acyl-carrier protein] + acyl carrier protein + CO2 | cytosol | 2.3.1.86 | VC2019 | -
3OAR120: 3-oxoacyl-[acyl-carrier-protein] reductase (n-C12:0) | 3-Oxododecanoyl-[acyl-carrier protein] + H+ + NADPH <=> (R)-3-Hydroxydodecanoyl-[acyl-carrier protein] + NADP+ | cytosol | 1.1.1.100, 2.3.1.-, 2.3.1.85 | VC2021 | -
3HAD120: 3-hydroxyacyl-[acyl-carrier-protein] dehydratase (n-C12:0) | (R)-3-Hydroxydodecanoyl-[acyl-carrier protein] => H2O + trans-Dodec-2-enoyl-[acyl-carrier protein] | cytosol | 2.3.1.-, 2.3.1.85, 2.3.1.86 | VC2249 or VC1483 | -
EAR120x: enoyl-[acyl-carrier-protein] reductase (NADH) (n-C12:0) | H+ + NADH + trans-Dodec-2-enoyl-[acyl-carrier protein] => Dodecanoyl-ACP (n-C12:0ACP) + NAD+ | cytosol | 2.3.1.- | fabI | -
3OAS140: 3-oxoacyl-[acyl-carrier-protein] synthase (n-C14:0) | Dodecanoyl-ACP (n-C12:0ACP) + H+ + Malonyl-[acyl-carrier protein] => 3-Oxotetradecanoyl-[acyl-carrier protein] + acyl carrier protein + CO2 | cytosol | 2.3.1.86 | VC2019 | -
3OAR140: 3-oxoacyl-[acyl-carrier-protein] reductase (n-C14:0) | 3-Oxotetradecanoyl-[acyl-carrier protein] + H+ + NADPH <=> (R)-3-Hydroxytetradecanoyl-[acyl-carrier protein] + NADP+ | cytosol | 1.1.1.100, 2.3.1.-, 2.3.1.85 | VC2021 | -
3HAD140: 3-hydroxyacyl-[acyl-carrier-protein] dehydratase (n-C14:0) | (R)-3-Hydroxytetradecanoyl-[acyl-carrier protein] => H2O + trans-Tetradec-2-enoyl-[acyl-carrier protein] | cytosol | 2.3.1.-, 2.3.1.85, 2.3.1.86 | VC1483 or VC2249 | -
EAR140x: enoyl-[acyl-carrier-protein] reductase (NADH) (n-C14:0) | H+ + NADH + trans-Tetradec-2-enoyl-[acyl-carrier protein] => Myristoyl-ACP (n-C14:0ACP) + NAD+ | cytosol | 2.3.1.- | fabI | -
3OAS160: 3-oxoacyl-[acyl-carrier-protein] synthase (n-C16:0) | H+ + Malonyl-[acyl-carrier protein] + Myristoyl-ACP (n-C14:0ACP) => 3-Oxohexadecanoyl-[acyl-carrier protein] + acyl carrier protein + CO2 | cytosol | 2.3.1.86 | VC2019 | -
3OAR160: 3-oxoacyl-[acyl-carrier-protein] reductase (n-C16:0) | 3-Oxohexadecanoyl-[acyl-carrier protein] + H+ + NADPH <=> R-3-hydroxypalmitoyl-[acyl-carrier protein] + NADP+ | cytosol | 1.1.1.100, 2.3.1.-, 2.3.1.85 | VC2021 | -
3HAD160: 3-hydroxyacyl-[acyl-carrier-protein] dehydratase (n-C16:0) | R-3-hydroxypalmitoyl-[acyl-carrier protein] => H2O + trans-Hexadec-2-enoyl-[acyl-carrier protein] | cytosol | 2.3.1.-, 2.3.1.85, 2.3.1.86 | VC1483 or VC2249 | -
EAR160x: enoyl-[acyl-carrier-protein] reductase (NADH) (n-C16:0) | H+ + NADH + trans-Hexadec-2-enoyl-[acyl-carrier protein] => NAD+ + Palmitoyl-ACP (n-C16:0ACP) | cytosol | 1.3.1.9 | fabI | -
3OAS180: 3-oxoacyl-[acyl-carrier-protein] synthase (n-C18:0) | H+ + Malonyl-[acyl-carrier protein] + Palmitoyl-ACP (n-C16:0ACP) => 3-Oxooctadecanoyl-[acyl-carrier protein] + acyl carrier protein + CO2 | cytosol | 2.3.1.41 | VC2019 | -
3OAR180: 3-oxoacyl-[acyl-carrier-protein] reductase (n-C18:0) | 3-Oxooctadecanoyl-[acyl-carrier protein] + H+ + NADPH <=> (R)-3-Hydroxyoctadecanoyl-[acyl-carrier protein] + NADP+ | cytosol | 1.1.1.100 | VC2021 | -
3HAD180: 3-hydroxyacyl-[acyl-carrier-protein] dehydratase (n-C18:0) | (R)-3-Hydroxyoctadecanoyl-[acyl-carrier protein] => H2O + trans-octadec-2-enoyl-[acyl-carrier protein] | cytosol | 2.3.1.-, 4.2.1.-, 4.2.1.61 | VC1483 or VC2249 | -
EAR180x: enoyl-[acyl-carrier-protein] reductase (NADH) (n-C18:0) | H+ + NADH + trans-octadec-2-enoyl-[acyl-carrier protein] => NAD+ + Octadecanoyl-ACP (n-C18:0ACP) | cytosol | 1.3.1.9 | fabI | -
EAR180y: enoyl-[acyl-carrier-protein] reductase (NADPH) (n-C18:0) | H+ + NADPH + trans-octadec-2-enoyl-[acyl-carrier protein] => NADP+ + Octadecanoyl-ACP (n-C18:0ACP) | cytosol | 1.3.1.10 | fabI | -
AACPS1: acyl-[acyl-carrier-protein] synthetase (n-C14:0) | acyl carrier protein + ATP + tetradecanoate (n-C14:0) => AMP + Myristoyl-ACP (n-C14:0ACP) + Diphosphate | cytosol | 6.2.1.20 | aas and VC2020 | -
FA140ACPHi: fatty-acyl-ACP hydrolase | H2O + Myristoyl-ACP (n-C14:0ACP) => acyl carrier protein + H+ + tetradecanoate (n-C14:0) | cytosol | 3.1.2.14 | VCA0769 | -
AACPS2: acyl-[acyl-carrier-protein] synthetase  (n-C14:1) | acyl carrier protein + ATP + tetradecenoate (n-C14:1) => AMP + Diphosphate + cis-tetradec-7-enoyl-[acyl-carrier protein] (n-C14:1) | cytosol | 6.2.1.20 | aas and VC2020 | -
3OAS161: 3-oxoacyl-[acyl-carrier-protein] synthase (n-C16:1) | H+ + Malonyl-[acyl-carrier protein] + cis-tetradec-7-enoyl-[acyl-carrier protein] (n-C14:1) => 3-oxo-cis-palm-9-eoyl-[acyl-carrier protein] + acyl carrier protein + CO2 | cytosol | 2.3.1.41 | VC2019 | -
3OAR161: 3-oxoacyl-[acyl-carrier-protein] reductase (n-C16:1) | 3-oxo-cis-palm-9-eoyl-[acyl-carrier protein] + H+ + NADPH => (R)-3-hydroxy-cis-palm-9-eoyl-[acyl-carrier protein] + NADP+ | cytosol | 1.1.1.100 | VC2021 | -
3HAD161: 3-hydroxyacyl-[acyl-carrier-protein] dehydratase (n-C16:1) | (R)-3-hydroxy-cis-palm-9-eoyl-[acyl-carrier protein] => H2O + trans-3-cis-9-palmitoleoyl-[acyl-carrier protein] | cytosol | 4.2.1.61 | VC2249 or VC1483 | -
EAR161x: enoyl-[acyl-carrier-protein] reductase (NADH) (n-C16:1) | H+ + NADH + trans-3-cis-9-palmitoleoyl-[acyl-carrier protein] => cis-hexadec-9-enoyl-[acyl-carrier protein] (n-C16:1) + NAD+ | cytosol | 1.3.1.9 | fabI | -
3OAS181: 3-oxoacyl-[acyl-carrier-protein] synthase (n-C18:1) | H+ + cis-hexadec-9-enoyl-[acyl-carrier protein] (n-C16:1) + Malonyl-[acyl-carrier protein] => 3-oxo-cis-vacc-11-enoyl-[acyl-carrier protein] + acyl carrier protein + CO2 | cytosol | 2.3.1.179 | VC2019 | -
3OAR181: 3-oxoacyl-[acyl-carrier-protein] reductase (n-C18:1) | 3-oxo-cis-vacc-11-enoyl-[acyl-carrier protein] + H+ + NADPH => (R)-3-hydroxy-cis-vacc-11-enoyl-[acyl-carrier protein] + NADP+ | cytosol | 1.1.1.100 | VC2021 | -
3HAD181: 3-hydroxyacyl-[acyl-carrier-protein] dehydratase (n-C18:1) | (R)-3-hydroxy-cis-vacc-11-enoyl-[acyl-carrier protein] => H2O + trans-3-cis-11-vacceoyl-[acyl-carrier protein] | cytosol | 4.2.1.61 | VC1483 or VC2249 | -
EAR181x: enoyl-[acyl-carrier-protein] reductase (NADH) (n-C18:1) | H+ + NADH + trans-3-cis-11-vacceoyl-[acyl-carrier protein] => NAD+ + cis-octadec-11-enoyl-[acyl-carrier protein] (n-C18:1) | cytosol | 1.3.1.9 | fabI | -
EAR181y: enoyl-[acyl-carrier-protein] reductase (NADPH) (n-C18:1) | H+ + NADPH + trans-3-cis-11-vacceoyl-[acyl-carrier protein] => NADP+ + cis-octadec-11-enoyl-[acyl-carrier protein] (n-C18:1) | cytosol | 1.3.1.10 | fabI | -
AACPS3: acyl-[acyl-carrier-protein] synthetase  (n-C16:0) | acyl carrier protein + ATP + Hexadecanoate (n-C16:0) => AMP + Palmitoyl-ACP (n-C16:0ACP) + Diphosphate | cytosol | 6.2.1.20 | aas and VC2020 | -
FA160ACPHi: fatty-acyl-ACP hydrolase | H2O + Palmitoyl-ACP (n-C16:0ACP) => acyl carrier protein + H+ + Hexadecanoate (n-C16:0) | cytosol | 3.1.2.14 | VCA0769 | -
AACPS4: acyl-[acyl-carrier-protein] synthetase  (n-C16:1) | acyl carrier protein + ATP + Hexadecenoate (n-C16:1) => AMP + cis-hexadec-9-enoyl-[acyl-carrier protein] (n-C16:1) + Diphosphate | cytosol | - | aas and VC2020 | -
FA161ACPHi: fatty-acyl-ACP hydrolase | H2O + cis-hexadec-9-enoyl-[acyl-carrier protein] (n-C16:1) => acyl carrier protein + H+ + Hexadecenoate (n-C16:1) | cytosol | 3.1.2.14 | VCA0769 | -
AACPS5: acyl-[acyl-carrier-protein] synthetase  (n-C18:1) | acyl carrier protein + ATP + octadecenoate (n-C18:1) => AMP + cis-octadec-11-enoyl-[acyl-carrier protein] (n-C18:1) + Diphosphate | cytosol | - | aas and VC2020 | -
AACPS6: acyl-[acyl-carrier-protein] synthetase  (n-C18:0) | acyl carrier protein + ATP + octadecanoate (n-C18:0) => AMP + Octadecanoyl-ACP (n-C18:0ACP) + Diphosphate | cytosol | 6.2.1.20 | aas and VC2020 | -
AACPS7: acyl-[acyl-carrier-protein] synthetase  (n-C12:0) | acyl carrier protein + ATP + Dodecanoate (n-C12:0) => AMP + Dodecanoyl-ACP (n-C12:0ACP) + Diphosphate | cytosol | 6.2.1. | aas and VC2020 | -
FA120ACPHi: fatty-acyl-ACP hydrolase | Dodecanoyl-ACP (n-C12:0ACP) + H2O => acyl carrier protein + Dodecanoate (n-C12:0) + H+ | cytosol | 3.1.2.21 | VCA0769 | -
AACPS8: acyl-[acyl-carrier-protein] synthetase  (n-C10:0) | acyl carrier protein + ATP + Decanoate (n-C10:0) => AMP + Decanoyl-ACP (n-C10:0ACP) + Diphosphate | cytosol | 6.2.1.20 | aas and VC2020 | -
FA100ACPHi: fatty-acyl-ACP hydrolase | Decanoyl-ACP (n-C10:0ACP) + H2O => acyl carrier protein + Decanoate (n-C10:0) + H+ | cytosol | 3.1.2.21 | VCA0769 | -
AACPS9: acyl-[acyl-carrier-protein] synthetase  (n-C8:0) | acyl carrier protein + ATP + octanoate (n-C8:0) => AMP + Octanoyl-ACP (n-C8:0ACP) + Diphosphate | cytosol | 6.2.1. | aas and VC2020 | -
FA80ACPHi: fatty-acyl-ACP hydrolase | H2O + Octanoyl-ACP (n-C8:0ACP) => acyl carrier protein + H+ + octanoate (n-C8:0) | cytosol | 3.1.2.21 | VCA0769 | -
EAR161y: enoyl-[acyl-carrier-protein] reductase (NADPH) (n-C16:1) | H+ + NADPH + trans-3-cis-9-palmitoleoyl-[acyl-carrier protein] => cis-hexadec-9-enoyl-[acyl-carrier protein] (n-C16:1) + NADP+ | cytosol | 1.3.1.10 | fabI | -
FA141ACPHi: fatty-acyl-ACP hydrolase | H2O + cis-tetradec-7-enoyl-[acyl-carrier protein] (n-C14:1) => acyl carrier protein + H+ + tetradecenoate (n-C14:1) | cytosol | 3.1.2.14 | VCA0769 | -
EAR160y: enoyl-[acyl-carrier-protein] reductase (NADPH) (n-C16:0) | H+ + NADPH + trans-Hexadec-2-enoyl-[acyl-carrier protein] => NADP+ + Palmitoyl-ACP (n-C16:0ACP) | cytosol | 1.3.1.10 | fabI | -
EAR140y: enoyl-[acyl-carrier-protein] reductase (NADPH) (n-C14:0) | H+ + NADPH + trans-Tetradec-2-enoyl-[acyl-carrier protein] => Myristoyl-ACP (n-C14:0ACP) + NADP+ | cytosol | 2.3.1.86 | fabI | -
EAR120y: enoyl-[acyl-carrier-protein] reductase (NADPH) (n-C12:0) | H+ + NADPH + trans-Dodec-2-enoyl-[acyl-carrier protein] => Dodecanoyl-ACP (n-C12:0ACP) + NADP+ | cytosol | 2.3.1.86 | fabI | -
EAR100y: enoyl-[acyl-carrier-protein] reductase (NADPH) (n-C10:0) | H+ + NADPH + trans-Dec-2-enoyl-[acyl-carrier protein] => Decanoyl-ACP (n-C10:0ACP) + NADP+ | cytosol | 2.3.1.86 | fabI | -
T2DECAI: trans-2-decenoyl-ACP isomerase | trans-Dec-2-enoyl-[acyl-carrier protein] <=> cis-dec-3-enoyl-[acyl-carrier protein] (n-C10:1) | cytosol | - | VC1483 | -
3OAS121: 3-oxoacyl-[acyl-carrier-protein] synthase (n-C12:1) | cis-dec-3-enoyl-[acyl-carrier protein] (n-C10:1) + H+ + Malonyl-[acyl-carrier protein] => 3-oxo-cis-dodec-5-enoyl-[acyl-carrier protein] + acyl carrier protein + CO2 | cytosol | 2.3.1.41 | VC2019 | -
3OAR121: 3-oxoacyl-[acyl-carrier-protein] reductase (n-C12:1) | 3-oxo-cis-dodec-5-enoyl-[acyl-carrier protein] + H+ + NADPH => (R)-3-hydroxy-cis-dodec-5-enoyl-[acyl-carrier protein] + NADP+ | cytosol | 1.1.1.100 | VC2021 | -
3HAD121: 3-hydroxyacyl-[acyl-carrier-protein] dehydratase (n-C12:1) | (R)-3-hydroxy-cis-dodec-5-enoyl-[acyl-carrier protein] => H2O + trans-3-cis-5-dodecenoyl-[acyl-carrier protein] | cytosol | 4.2.1.61 | VC2249 or VC1483 | -
EAR121x: enoyl-[acyl-carrier-protein] reductase (NADH) (n-C12:1) | H+ + NADH + trans-3-cis-5-dodecenoyl-[acyl-carrier protein] => cis-dodec-5-enoyl-[acyl-carrier protein] (n-C12:1) + NAD+ | cytosol | 1.3.1.9 | fabI | -
3OAS141: 3-oxoacyl-[acyl-carrier-protein] synthase (n-C14:1) | cis-dodec-5-enoyl-[acyl-carrier protein] (n-C12:1) + H+ + Malonyl-[acyl-carrier protein] => 3-oxo-cis-myristol-7-eoyl-[acyl-carrier protein] + acyl carrier protein + CO2 | cytosol | 2.3.1.41 | VC2019 | -
3OAR141: 3-oxoacyl-[acyl-carrier-protein] reductase (n-C14:1) | 3-oxo-cis-myristol-7-eoyl-[acyl-carrier protein] + H+ + NADPH => (R)-3-hydroxy-cis-myristol-7-eoyl-[acyl-carrier protein] + NADP+ | cytosol | 1.1.1.100 | VC2021 | -
3HAD141: 3-hydroxyacyl-[acyl-carrier-protein] dehydratase (n-C14:1) | (R)-3-hydroxy-cis-myristol-7-eoyl-[acyl-carrier protein] => H2O + trans-3-cis-7-myristoleoyl-[acyl-carrier protein] | cytosol | 4.2.1.61 | VC1483 or VC2249 | -
EAR141x: enoyl-[acyl-carrier-protein] reductase (NADH) (n-C14:1) | H+ + NADH + trans-3-cis-7-myristoleoyl-[acyl-carrier protein] => NAD+ + cis-tetradec-7-enoyl-[acyl-carrier protein] (n-C14:1) | cytosol | 1.3.1.9 | fabI | -
EAR141y: enoyl-[acyl-carrier-protein] reductase (NADPH) (n-C14:1) | H+ + NADPH + trans-3-cis-7-myristoleoyl-[acyl-carrier protein] => NADP+ + cis-tetradec-7-enoyl-[acyl-carrier protein] (n-C14:1) | cytosol | 1.3.1.10 | fabI | -
EAR121y: enoyl-[acyl-carrier-protein] reductase (NADPH) (n-C12:1) | H+ + NADPH + trans-3-cis-5-dodecenoyl-[acyl-carrier protein] => cis-dodec-5-enoyl-[acyl-carrier protein] (n-C12:1) + NADP+ | cytosol | 1.3.1.10 | fabI | -
EAR80y: enoyl-[acyl-carrier-protein] reductase (NADPH) (n-C8:0) | H+ + NADPH + trans-Oct-2-enoyl-[acyl-carrier protein] => NADP+ + Octanoyl-ACP (n-C8:0ACP) | cytosol | 2.3.1.86 | fabI | -
EAR60y: enoyl-[acyl-carrier-protein] reductase (NADPH) (n-C6:0) | H+ + NADPH + trans-Hex-2-enoyl-[acyl-carrier protein] => Hexanoyl-ACP (n-C6:0ACP) + NADP+ | cytosol | 2.3.1.86 | fabI | -
EAR40y: enoyl-[acyl-carrier-protein] reductase (NADPH) (n-C4:0) | But-2-enoyl-[acyl-carrier protein] + H+ + NADPH => Butyryl-ACP (n-C4:0ACP) + NADP+ | cytosol | 2.3.1.86 | fabI | -
ALAALAr: D-alanine-D-alanine ligase (reversible) | 2 D-Alanine + ATP <=> ADP + D-Alanyl-D-alanine + H+ + Phosphate | cytosol | 6.3.2.4 | VCA0572 | -
UGMDDS: UDP-N-acetylmuramoyl-L-alanyl-D-glutamyl-meso-2,6-diaminopimeloyl-D-alanyl-D-alanine synthetase | D-Alanyl-D-alanine + ATP + UDP-N-acetylmuramoyl-L-alanyl-D-gamma-glutamyl-meso-2,6-diaminopimelate => ADP + H+ + Phosphate + UDP-N-acetylmuramoyl-L-alanyl-D-glutamyl-meso-2,6-diaminopimeloyl-D-alanyl-D-alanine | cytosol | 6.3.2.10 | VC2405 | -
PAPPT3: phospho-N-acetylmuramoyl-pentapeptide-transferase (meso-2,6-diaminopimelate) | Undecaprenyl phosphate + UDP-N-acetylmuramoyl-L-alanyl-D-glutamyl-meso-2,6-diaminopimeloyl-D-alanyl-D-alanine => Undecaprenyl-diphospho-N-acetylmuramoyl-L-alanyl-D-glutamyl-meso-2,6-diaminopimeloyl-D-alanyl-D-alanine + UMP | cytosol | 2.7.8.13 | VC2404 | -
UAGPT3: UDP-N-acetylglucosamine-N-acetylmuramyl-(pentapeptide)pyrophosphoryl-undecaprenol N-acetylglucosamine transferase | UDP-N-acetyl-D-glucosamine + Undecaprenyl-diphospho-N-acetylmuramoyl-L-alanyl-D-glutamyl-meso-2,6-diaminopimeloyl-D-alanyl-D-alanine => H+ + Undecaprenyl-diphospho-N-acetylmuramoyl-(N-acetylglucosamine)-L-ala-D-glu-meso-2,6-diaminopimeloyl-D-ala-D-ala + UDP | cytosol | 2.4.1.227 | VC2401 | -
FACOAL100t2pp: fatty-acid-CoA ligase (decanoate transport via vectoral Co-A coupling) | ATP [cytosol] + CoA [cytosol] + Decanoate (n-C10:0) [periplasm] + H+ [periplasm] => AMP [cytosol] + Decanoyl-CoA (n-C10:0CoA) [cytosol] + H+ [cytosol] + Diphosphate [cytosol] | several | - | VC1985 or VC2484 | -
FACOAE100: fatty-acid-CoA thioesterase (decanoate) | Decanoyl-CoA (n-C10:0CoA) + H2O => CoA + Decanoate (n-C10:0) + H+ | cytosol | 3.1.2.2 | VC1063 | -
FACOAL120t2pp: fatty-acid-CoA ligase (dodecanoate transport via vectoral Co-A coupling) | ATP [cytosol] + CoA [cytosol] + Dodecanoate (n-C12:0) [periplasm] + H+ [periplasm] => AMP [cytosol] + Dodecanoyl-CoA (n-C12:0CoA) [cytosol] + H+ [cytosol] + Diphosphate [cytosol] | several | - | VC1985 or VC2484 | -
FACOAE120: fatty-acid-CoA thioesterase (dodecanoate) | Dodecanoyl-CoA (n-C12:0CoA) + H2O => CoA + Dodecanoate (n-C12:0) + H+ | cytosol | 3.1.2.2 | VC1063 | -
FACOAL140t2pp: fatty-acid-CoA ligase (tetradecanoate transport via vectoral Co-A coupling) | ATP [cytosol] + CoA [cytosol] + H+ [periplasm] + tetradecanoate (n-C14:0) [periplasm] => AMP [cytosol] + H+ [cytosol] + Diphosphate [cytosol] + Tetradecanoyl-CoA (n-C14:0CoA) [cytosol] | several | - | VC1985 or VC2484 | -
FACOAE140: fatty-acid-CoA thioesterase (tetradecanoate) | H2O + Tetradecanoyl-CoA (n-C14:0CoA) => CoA + H+ + tetradecanoate (n-C14:0) | cytosol | 3.1.2.2 | VC1063 | -
FACOAL141t2pp: fatty-acid-CoA ligase (tetradecenoate transport via vectoral Co-A coupling) | ATP [cytosol] + CoA [cytosol] + H+ [periplasm] + tetradecenoate (n-C14:1) [periplasm] => AMP [cytosol] + H+ [cytosol] + Diphosphate [cytosol] + Tetradecenoyl-CoA (n-C14:1CoA) [cytosol] | several | - | VC1985 or VC2484 | -
FACOAE141: fatty-acid-CoA thioesterase (tetradecenoate) | H2O + Tetradecenoyl-CoA (n-C14:1CoA) => CoA + H+ + tetradecenoate (n-C14:1) | cytosol | - | VC1063 | -
FACOAL160t2pp: fatty-acid-CoA ligase (hexadecanoate transport via vectoral Co-A coupling) | ATP [cytosol] + CoA [cytosol] + H+ [periplasm] + Hexadecanoate (n-C16:0) [periplasm] => AMP [cytosol] + H+ [cytosol] + Palmitoyl-CoA (n-C16:0CoA) [cytosol] + Diphosphate [cytosol] | several | - | VC1985 or VC2484 | -
FACOAE160: fatty-acid-CoA thioesterase (hexadecanoate) | H2O + Palmitoyl-CoA (n-C16:0CoA) => CoA + H+ + Hexadecanoate (n-C16:0) | cytosol | 3.1.2.2, 3.1.2.22 | VC1063 | -
FACOAL161t2pp: fatty-acid-CoA ligase (hexadecenoate transport via vectoral Co-A coupling) | ATP [cytosol] + CoA [cytosol] + H+ [periplasm] + Hexadecenoate (n-C16:1) [periplasm] => AMP [cytosol] + H+ [cytosol] + Hexadecenoyl-CoA (n-C16:1CoA) [cytosol] + Diphosphate [cytosol] | several | - | VC1985 or VC2484 | -
FACOAE161: fatty-acid-CoA thioesterase (hexadecenoate) | H2O + Hexadecenoyl-CoA (n-C16:1CoA) => CoA + H+ + Hexadecenoate (n-C16:1) | cytosol | - | VC1063 | -
FACOAL180t2pp: fatty-acid-CoA ligase (octadecanoate transport via vectoral Co-A coupling) | ATP [cytosol] + CoA [cytosol] + H+ [periplasm] + octadecanoate (n-C18:0) [periplasm] => AMP [cytosol] + H+ [cytosol] + Diphosphate [cytosol] + Stearoyl-CoA (n-C18:0CoA) [cytosol] | several | - | VC1985 or VC2484 | -
FACOAE180: fatty-acid-CoA thioesterase (octadecanoate) | H2O + Stearoyl-CoA (n-C18:0CoA) => CoA + H+ + octadecanoate (n-C18:0) | cytosol | 3.1.2.2 | VC1063 | -
FACOAL181t2pp: fatty-acid-CoA ligase (octadecenoate transport via vectoral Co-A coupling) | ATP [cytosol] + CoA [cytosol] + H+ [periplasm] + octadecenoate (n-C18:1) [periplasm] => AMP [cytosol] + H+ [cytosol] + Octadecenoyl-CoA (n-C18:1CoA) [cytosol] + Diphosphate [cytosol] | several | - | VC1985 or VC2484 | -
FACOAE181: fatty-acid-CoA thioesterase (octadecenoate) | H2O + Octadecenoyl-CoA (n-C18:1CoA) => CoA + H+ + octadecenoate (n-C18:1) | cytosol | - | VC1063 | -
FACOAL60t2pp: fatty-acid-CoA ligase (hexanoate transport via vectoral Co-A coupling) | ATP [cytosol] + CoA [cytosol] + H+ [periplasm] + Hexanoate (n-C6:0) [periplasm] => AMP [cytosol] + H+ [cytosol] + Hexanoyl-CoA (n-C6:0CoA) [cytosol] + Diphosphate [cytosol] | several | - | VC1985 or VC2484 | -
FACOAE60: fatty-acid-CoA thioesterase (hexanoate) | H2O + Hexanoyl-CoA (n-C6:0CoA) => CoA + H+ + Hexanoate (n-C6:0) | cytosol | - | VC1063 | -
FACOAL80t2pp: fatty-acid-CoA ligase (octanoate transport via vectoral Co-A coupling) | ATP [cytosol] + CoA [cytosol] + H+ [periplasm] + octanoate (n-C8:0) [periplasm] => AMP [cytosol] + H+ [cytosol] + Octanoyl-CoA (n-C8:0CoA) [cytosol] + Diphosphate [cytosol] | several | - | VC1985 or VC2484 | -
FACOAE80: fatty-acid-CoA thioesterase (octanoate) | H2O + Octanoyl-CoA (n-C8:0CoA) => CoA + H+ + octanoate (n-C8:0) | cytosol | - | VC1063 | -
G1PACT: glucosamine-1-phosphate N-acetyltransferase | Acetyl-CoA + D-Glucosamine 1-phosphate => N-Acetyl-D-glucosamine 1-phosphate + CoA + H+ | cytosol | 2.3.1.157, 2.3.1.4 | VC2762 | -
UAGDP: UDP-N-acetylglucosamine diphosphorylase | N-Acetyl-D-glucosamine 1-phosphate + H+ + UTP => Diphosphate + UDP-N-acetyl-D-glucosamine | cytosol | 2.7.7.23 | VC2762 | -
UAG2E: UDP-N-acetylglucosamine 2-epimerase | UDP-N-acetyl-D-glucosamine <=> UDP-N-acetyl-D-mannosamine | cytosol | 5.1.3.14 | VC0917 | -
UACMAMO: UDP-N-acetyl-D-mannosamine oxidoreductase | H2O + 2 NAD+ + UDP-N-acetyl-D-mannosamine => 3 H+ + 2 NADH + UDP-N-acetyl-D-mannosaminouronate | cytosol | 1.1.1.336 | VC0918 | -
UAGCVT: UDP-N-acetylglucosamine 1-carboxyvinyltransferase | Phosphoenolpyruvate + UDP-N-acetyl-D-glucosamine => Phosphate + UDP-N-acetyl-3-O-(1-carboxyvinyl)-D-glucosamine | cytosol | 2.5.1.7 | VC2514 | -
UAPGR: UDP-N-acetylenolpyruvoylglucosamine reductase | H+ + NADPH + UDP-N-acetyl-3-O-(1-carboxyvinyl)-D-glucosamine => NADP+ + UDP-N-acetylmuramate | cytosol | 1.3.1.98 | VC0318 | -
UAMAS: UDP-N-acetylmuramoyl-L-alanine synthetase | L-Alanine + ATP + UDP-N-acetylmuramate => ADP + H+ + Phosphate + UDP-N-acetylmuramoyl-L-alanine | cytosol | 6.3.2.8 | VC2400 or VC2403 or VC2406 | -
UAMAGS: UDP-N-acetylmuramoyl-L-alanyl-D-glutamate synthetase | ATP + D-Glutamate + UDP-N-acetylmuramoyl-L-alanine => ADP + H+ + Phosphate + UDP-N-acetylmuramoyl-L-alanyl-D-glutamate | cytosol | 6.3.2.9 | VC2403 | -
UAAGDS: UDP-N-acetylmuramoyl-L-alanyl-D-glutamyl-meso-2,6-diaminopimelate synthetase | meso-2,6-Diaminoheptanedioate + ATP + UDP-N-acetylmuramoyl-L-alanyl-D-glutamate => ADP + H+ + Phosphate + UDP-N-acetylmuramoyl-L-alanyl-D-gamma-glutamyl-meso-2,6-diaminopimelate | cytosol | 6.3.2.13 | VC2406 | -
GALUi: UTP-glucose-1-phosphate uridylyltransferase (irreversible) | D-Glucose 1-phosphate + H+ + UTP => Diphosphate + UDPglucose | cytosol | 2.7.7.64, 2.7.7.9 | VC0395 | -
UDPGD: UDPglucose 6-dehydrogenase | H2O + 2 NAD+ + UDPglucose => 3 H+ + 2 NADH + UDP-D-glucuronate | cytosol | 1.1.1.22 | VCA0780 | -
GF6PTA: glutamine-fructose-6-phosphate transaminase | D-Fructose 6-phosphate + L-Glutamine => D-Glucosamine 6-phosphate + L-Glutamate | cytosol | 2.6.1.16 | VC0487 | -
PGAMT: phosphoglucosamine mutase | D-Glucosamine 1-phosphate <=> D-Glucosamine 6-phosphate | cytosol | 5.4.2.10 | VC0639 | -
GLUR: glutamate racemase | D-Glutamate <=> L-Glutamate | cytosol | 5.1.1.3 | VC0158 | -
MAN1PT2: mannose-1-phosphate guanylyltransferase (GDP) | GDP + H+ + D-Mannose 1-phosphate => GDP-D-mannose + Phosphate | cytosol | 2.7.7.22 | VC0241 | -
GMAND: GDP-D-mannose dehydratase | GDP-D-mannose => GDP-4-dehydro-6-deoxy-D-mannose + H2O | cytosol | 4.2.1.47 | VC0243 | -
MI1PP: myo-inositol 1-phosphatase | H2O + 1D-myo-Inositol 1-phosphate => myo-Inositol + Phosphate | cytosol | 3.1.3.25 | VC0745 | -
UDCPDP: undecaprenyl-diphosphatase | H2O + Undecaprenyl diphosphate => H+ + Phosphate + Undecaprenyl phosphate | cytosol | - | VC2488 or VCA0035 or VC0526 | -
UDCPDPpp: undecaprenyl-diphosphatase (periplasm) | H2O + Undecaprenyl diphosphate => H+ + Phosphate + Undecaprenyl phosphate | periplasm | - | VCA0035 or VC0526 or VC2488 | -

Genes: VC1483, VC2249, VC2021, VC2019, aas, VC2020, VCA0572, fabI, VCA0769, VC1063, VC1985, VC2484, VC2762, VC0395, VC0487, VC0158, VC0243, VC0241, VC0745, VC2404, VC0639, VC2406, VC0918, VC0917, VC2514, VC2401, VC2403, VC2400, VC0318, VC2488, VCA0035, VC0526, VCA0780, VC2405